Glycerophospholipid metabolism in Enterococcus faecalis RC73
Subsystem of AGORA2 Enterococcus faecalis RC73, a genome-scale metabolic model of Enterococcus faecalis RC73, version 2.01. It holds 155 reactions and 21 genes.

1. 14-methyl-hexa-decanoyl-ACP[acyl-carrier-protein] transferase (AIHPDCOATA), EC 2.3.1.180
   14-methyl-hexa-decanoyl-ACP + CoA <=> acyl carrier protein + fa12coa,Anteiso-C17:0 CoA Anteisoheptadecanoyl-CoA  (cytosol)
   Genes: UOE_RS04045

2. 2-methylbutanoyl-CoA[acyl-carrier-protein] transferase (2MBCOATA), EC 2.3.1.180
   2-methylbutanoyl-CoA(4-) + acyl carrier protein <=> 2-methylbutanoyl-ACP,2-methylbutyryl-ACP + CoA  (cytosol)
   Genes: UOE_RS04045

3. 12-methyl-tetra-decanoyl-ACP[acyl-carrier-protein] transferase (AIPDCOATA), EC 2.3.1.180
   12-methyl-tetra-decanoyl-ACP + CoA <=> acyl carrier protein + fa4coa,Anteiso-C15:0 CoA Anteisopentadecanoyl-CoA  (cytosol)
   Genes: UOE_RS04045

4. 2-methylpropionyl-CoA[acyl-carrier-protein] transferase (IBCOATA), EC 2.3.1.180
   acyl carrier protein + isobutyryl-CoA(4-) <=> 2-methylpropionyl-ACP,isobutyryl-ACP + CoA  (cytosol)
   Genes: UOE_RS04045

5. 14-methyl-pentadecanoyl-ACP[acyl-carrier-protein] transferase (IHDCOATA), EC 2.3.1.180
   14-methyl-pentadecanoyl-ACP + CoA <=> acyl carrier protein + fa6coa,Iso-C16:0 CoA Isohexadecanoyl-CoA  (cytosol)
   Genes: UOE_RS04045

6. 15-methyl-hexa-decanoyl-ACP[acyl-carrier-protein] transferase (IHPDCOATA), EC 2.3.1.180
   15-methyl-hexa-decanoyl-ACP + CoA <=> acyl carrier protein + fa11coa, Iso-C17:0 CoA Isoheptadecanoyl-CoA  (cytosol)
   Genes: UOE_RS04045

7. 13-methyl-tetra-decanoyl-ACP[acyl-carrier-protein] transferase (IPDCOATA), EC 2.3.1.180
   13-methyl-tetra-decanoyl-ACP + CoA <=> acyl carrier protein + fa3coa,Iso-C15:0 CoA Isopentadecanoyl-CoA  (cytosol)
   Genes: UOE_RS04045

8. 12-methyl-tridecanoyl-ACP[acyl-carrier-protein] transferase (ITDCOATA), EC 2.3.1.180
   12-methyl-tridecanoyl-ACP + CoA <=> acyl carrier protein + fa1coa,Iso-C14:0 CoA Isotetradecanoyl-CoA  (cytosol)
   Genes: UOE_RS04045

9. 3-methylbutanoyl-CoA[acyl-carrier-protein] transferase (IVCOATA), EC 2.3.1.180
   acyl carrier protein + Isovaleryl-CoA <=> 3-methylbutanoyl-ACP,isovaleryl-ACP + CoA  (cytosol)
   Genes: UOE_RS04045

10. hexadecanoyl-ACP[acyl-carrier-protein] transferase (PMTCOATA), EC 2.3.1.180
   CoA + Palmitoyl-ACP (n-C16:0ACP) <=> acyl carrier protein + Palmitoyl-CoA (n-C16:0CoA)  (cytosol)
   Genes: UOE_RS04045

11. stearyl-ACP[acyl-carrier-protein] transferase (STCOATA), EC 2.3.1.180
   CoA + Octadecanoyl-ACP (n-C18:0ACP) <=> acyl carrier protein + Stearoyl-CoA (n-C18:0CoA)  (cytosol)
   Genes: UOE_RS04045

12. tetradecanoyl-ACP[acyl-carrier-protein] transferase (TDCOATA), EC 2.3.1.180
   CoA + Myristoyl-ACP (n-C14:0ACP) <=> acyl carrier protein + Tetradecanoyl-CoA (n-C14:0CoA)  (cytosol)
   Genes: UOE_RS04045

13. myristoyl-1-acylglycerol-3-phosphate O-acyltransferase (ACOAAGPAT140), EC 2.3.1.51
   1-tetradecanoyl-sn-glycerol 3-phosphate + Tetradecanoyl-CoA (n-C14:0CoA) => CoA + 1,2-ditetradecanoyl-sn-glycerol 3-phosphate  (cytosol)
   Genes: UOE_RS18615

14. CDP-diacylglycerol synthetase (n-C14:0) (DASYN140), EC 2.7.7.41
   CTP + H+ + 1,2-ditetradecanoyl-sn-glycerol 3-phosphate => CDP-1,2-ditetradecanoylglycerol + Diphosphate  (cytosol)
   Genes: UOE_RS17855

15. Phosphatidylglycerol synthase (n-C14:0) (PGSA140), EC 2.7.8.5
   CDP-1,2-ditetradecanoylglycerol + Glycerol 3-phosphate => CMP + H+ + Phosphatidylglycerophosphate (ditetradecanoyl, n-C14:0)  (cytosol)
   Genes: UOE_RS05790

16. stearoyl-1-acylglycerol-3-phosphate O-acyltransferase (ACOAAGPAT180), EC 2.3.1.51
   1-octadecanoyl-sn-glycerol 3-phosphate + Stearoyl-CoA (n-C18:0CoA) => CoA + 1,2-dioctadecanoyl-sn-glycerol 3-phosphate  (cytosol)
   Genes: UOE_RS18615

17. CDP-diacylglycerol synthetase (n-C18:0) (DASYN180), EC 2.7.7.41
   CTP + H+ + 1,2-dioctadecanoyl-sn-glycerol 3-phosphate => CDP-1,2-dioctadecanoylglycerol + Diphosphate  (cytosol)
   Genes: UOE_RS17855

18. Phosphatidylglycerol synthase (n-C18:0) (PGSA180), EC 2.7.8.5
   CDP-1,2-dioctadecanoylglycerol + Glycerol 3-phosphate => CMP + H+ + Phosphatidylglycerophosphate (dioctadecanoyl, n-C18:0)  (cytosol)
   Genes: UOE_RS05790

19. phosphatidylglycerol phosphate phosphatase (n-C18:0) (PGPP180), EC 3.1.3.27
   H2O + Phosphatidylglycerophosphate (dioctadecanoyl, n-C18:0) => Phosphatidylglycerol (dioctadecanoyl, n-C18:0) + phosphate  (cytosol)

20. stearoyl-cardiolipin synthase (CLPNS180), EC 2.7.8.-
   2 Phosphatidylglycerol (dioctadecanoyl, n-C18:0) <=> cardiolipin (tetraoctadecanoyl, n-C18:0) + Glycerol  (cytosol)
   Genes: UOE_RS14670 or UOE_RS09670

21. myristoyl-cardiolipin synthase (CLPNS140), EC 2.7.8.-
   2 Phosphatidylglycerol (ditetradecanoyl, n-C14:0) <=> cardiolipin (tetratetradecanoyl, n-C14:0) + Glycerol  (cytosol)
   Genes: UOE_RS09670 or UOE_RS14670

22. palmitoyl-cardiolipin synthase (CLPNS160), EC 2.7.8.-
   2 Phosphatidylglycerol (dihexadecanoyl, n-C16:0) <=> cardiolipin (tetrahexadecanoyl, n-C16:0) + Glycerol  (cytosol)
   Genes: UOE_RS14670 or UOE_RS09670

23. anteisopentadecanoyl-cardiolipin synthase (CLPNSAI15), EC 2.7.8.-
   2 Phosphatidylglycerol (12-methyl-tetradecanoyl, anteiso-C15) <=> cardiolipin (12-methyl-tetradecanoyl, anteiso-C15) + Glycerol  (cytosol)
   Genes: UOE_RS14670 or UOE_RS09670

24. anteisoheptadecanoyl-cardiolipin synthase (CLPNSAI17), EC 2.7.8.-
   2 Phosphatidylglycerol (14-methyl-hexadecanoyl, anteiso-C17) <=> cardiolipin (14-methyl-hexadecanoyl, anteiso-C17) + Glycerol  (cytosol)
   Genes: UOE_RS14670 or UOE_RS09670

25. isotetradecanoyl-cardiolipin synthase (CLPNSI14), EC 2.7.8.-
   2 Phosphatidylglycerol (12-methyltridecanoyl, iso-C14) <=> cardiolipin (12-methyl-tridecanoyl, iso-C14) + Glycerol  (cytosol)
   Genes: UOE_RS14670 or UOE_RS09670

26. isopentadecanoyl-cardiolipin synthase (CLPNSI15), EC 2.7.8.-
   2 Phosphatidylglycerol (13-methyltetradecanoyl, iso-C15) <=> cardiolipin (13-methyl-tetradecanoyl, iso-C15) + Glycerol  (cytosol)
   Genes: UOE_RS09670 or UOE_RS14670

27. isohexadecanoyl-cardiolipin synthase (CLPNSI16), EC 2.7.8.-
   2 Phosphatidylglycerol (14-methylpentadecanoyl, iso-C16) <=> cardiolipin (14-methyl-pentadecanoyl, iso-C16) + Glycerol  (cytosol)
   Genes: UOE_RS14670 or UOE_RS09670

28. isoheptadecanoyl-cardiolipin synthase (CLPNSI17), EC 2.7.8.-
   2 Phosphatidylglycerol (15-methyl-hexadecanoyl, iso-C17) <=> cardiolipin (15-methyl-hexadecanoyl, iso-C17) + Glycerol  (cytosol)
   Genes: UOE_RS09670 or UOE_RS14670

29. Glycerol dehydrogenase (GLYCDx), EC 1.1.1.6
   Glycerol + NAD+ => glycerone + H+ + NADH  (cytosol)
   Genes: UOE_RS05765 or UOE_RS11020 or UOE_RS13790

30. Glycerol Kinase (GLYK), EC 2.7.1.30
   ATP + Glycerol => ADP + Glycerol 3-phosphate + H+  (cytosol)
   Genes: UOE_RS15975

31. glycerol-3-phosphate acyltransferase (C12:0) (G3PAT120), EC 2.3.1.15
   Dodecanoyl-ACP (n-C12:0ACP) + Glycerol 3-phosphate => 1-acyl-sn-glycerol 3-phosphate(2-) + acyl carrier protein  (cytosol)
   Genes: unknown gene and UOE_RS05605

32. 1-tetradecanoyl-sn-glycerol 3-phosphate O-acyltransferase (n-C12:0) (AGPAT120), EC 2.3.1.51
   1-acyl-sn-glycerol 3-phosphate(2-) + Dodecanoyl-ACP (n-C12:0ACP) => acyl carrier protein + 1,2-didodecanoyl-sn-glycerol 3-phosphate  (cytosol)
   Genes: UOE_RS18615

33. CDP-diacylglycerol synthetase (n-C12:0) (DASYN120), EC 2.7.7.41
   CTP + H+ + 1,2-didodecanoyl-sn-glycerol 3-phosphate => CDP-1,2-didodecanoylglycerol + Diphosphate  (cytosol)
   Genes: UOE_RS17855

34. Phosphatidylglycerol synthase (n-C12:0) (PGSA120), EC 2.7.8.5
   CDP-1,2-didodecanoylglycerol + Glycerol 3-phosphate => CMP + H+ + Phosphatidylglycerophosphate (didodecanoyl, n-C12:0)  (cytosol)
   Genes: UOE_RS05790

35. Lysophospholipase L1 (2-acylglycerophosphotidate, n-C12:0) (LPLIPAL1A120), EC 3.1.1.5
   1-acyl-sn-glycerol 3-phosphate(2-) + H2O => laurate + Glycerol 3-phosphate + H+  (cytosol)
   Genes: UOE_RS07560

36. glycerol-3-phosphate acyltransferase (C14:0) (G3PAT140), EC 2.3.1.15
   Glycerol 3-phosphate + Myristoyl-ACP (n-C14:0ACP) => 1-tetradecanoyl-sn-glycerol 3-phosphate + acyl carrier protein  (cytosol)
   Genes: unknown gene and UOE_RS05605

37. 1-tetradecanoyl-sn-glycerol 3-phosphate O-acyltransferase (n-C14:0) (AGPAT140), EC 2.3.1.51
   1-tetradecanoyl-sn-glycerol 3-phosphate + Myristoyl-ACP (n-C14:0ACP) => acyl carrier protein + 1,2-ditetradecanoyl-sn-glycerol 3-phosphate  (cytosol)
   Genes: UOE_RS18615

38. Lysophospholipase L1 (2-acylglycerophosphotidate, n-C14:0) (LPLIPAL1A140), EC 3.1.1.5
   1-tetradecanoyl-sn-glycerol 3-phosphate + H2O => Glycerol 3-phosphate + H+ + tetradecanoate (n-C14:0)  (cytosol)
   Genes: UOE_RS07560

39. glycerol-3-phosphate acyltransferase (C14:1) (G3PAT141), EC 2.3.1.15
   Glycerol 3-phosphate + cis-tetradec-7-enoyl-[acyl-carrier protein] (n-C14:1) => 1-tetradec-7-enoyl-sn-glycerol 3-phosphate + acyl carrier protein  (cytosol)
   Genes: UOE_RS05605 and unknown gene

40. 1-tetradec-7-enoyl-sn-glycerol 3-phosphate O-acyltransferase (n-C14:1) (AGPAT141), EC 2.3.1.51
   1-tetradec-7-enoyl-sn-glycerol 3-phosphate + cis-tetradec-7-enoyl-[acyl-carrier protein] (n-C14:1) => acyl carrier protein + 1,2-ditetradec-7-enoyl-sn-glycerol 3-phosphate  (cytosol)
   Genes: UOE_RS18615

41. CDP-diacylglycerol synthetase (n-C14:1) (DASYN141), EC 2.7.7.41
   CTP + H+ + 1,2-ditetradec-7-enoyl-sn-glycerol 3-phosphate => CDP-1,2-ditetradec-7-enoylglycerol + Diphosphate  (cytosol)
   Genes: UOE_RS17855

42. Phosphatidylglycerol synthase (n-C14:1) (PGSA141), EC 2.7.8.5
   CDP-1,2-ditetradec-7-enoylglycerol + Glycerol 3-phosphate => CMP + H+ + Phosphatidylglycerophosphate (ditetradec-7-enoyl, n-C14:1)  (cytosol)
   Genes: UOE_RS05790

43. Lysophospholipase L1 (2-acylglycerophosphotidate, n-C14:1) (LPLIPAL1A141), EC 3.1.1.5
   1-tetradec-7-enoyl-sn-glycerol 3-phosphate + H2O => Glycerol 3-phosphate + H+ + tetradecenoate (n-C14:1)  (cytosol)
   Genes: UOE_RS07560

44. glycerol-3-phosphate acyltransferase (C16:0) (G3PAT160), EC 2.3.1.15
   Glycerol 3-phosphate + Palmitoyl-ACP (n-C16:0ACP) => 1-hexadecanoyl-sn-glycerol 3-phosphate + acyl carrier protein  (cytosol)
   Genes: UOE_RS05605 and unknown gene

45. palmitoyl-1-acylglycerol-3-phosphate O-acyltransferase (ACOAAGPAT160), EC 2.3.1.51
   1-hexadecanoyl-sn-glycerol 3-phosphate + Palmitoyl-CoA (n-C16:0CoA) => CoA + 1,2-dihexadecanoyl-sn-glycerol 3-phosphate  (cytosol)
   Genes: UOE_RS18615

46. CDP-diacylglycerol synthetase (n-C16:0) (DASYN160), EC 2.7.7.41
   CTP + H+ + 1,2-dihexadecanoyl-sn-glycerol 3-phosphate => CDP-1,2-dihexadecanoylglycerol + Diphosphate  (cytosol)
   Genes: UOE_RS17855

47. Phosphatidylglycerol synthase (n-C16:0) (PGSA160), EC 2.7.8.5
   CDP-1,2-dihexadecanoylglycerol + Glycerol 3-phosphate => CMP + H+ + Phosphatidylglycerophosphate (dihexadecanoyl, n-C16:0)  (cytosol)
   Genes: UOE_RS05790

48. 1-hexadecanoyl-sn-glycerol 3-phosphate O-acyltransferase (n-C16:0) (AGPAT160), EC 2.3.1.51
   1-hexadecanoyl-sn-glycerol 3-phosphate + Palmitoyl-ACP (n-C16:0ACP) => acyl carrier protein + 1,2-dihexadecanoyl-sn-glycerol 3-phosphate  (cytosol)
   Genes: UOE_RS18615

49. Lysophospholipase L1 (2-acylglycerophosphotidate, n-C16:0) (LPLIPAL1A160), EC 3.1.1.5
   1-hexadecanoyl-sn-glycerol 3-phosphate + H2O => Glycerol 3-phosphate + H+ + Hexadecanoate (n-C16:0)  (cytosol)
   Genes: UOE_RS07560

50. glycerol-3-phosphate acyltransferase (C16:1) (G3PAT161), EC 2.3.1.15
   Glycerol 3-phosphate + cis-hexadec-9-enoyl-[acyl-carrier protein] (n-C16:1) => 1-hexadec-9-enoyl-sn-glycerol 3-phosphate + acyl carrier protein  (cytosol)
   Genes: UOE_RS05605 and unknown gene

51. 1-hexadec-7-enoyl-sn-glycerol 3-phosphate O-acyltransferase (n-C16:1) (AGPAT161), EC 2.3.1.51
   1-hexadec-9-enoyl-sn-glycerol 3-phosphate + cis-hexadec-9-enoyl-[acyl-carrier protein] (n-C16:1) => acyl carrier protein + 1,2-dihexadec-9-enoyl-sn-glycerol 3-phosphate  (cytosol)
   Genes: UOE_RS18615

52. CDP-diacylglycerol synthetase (n-C16:1) (DASYN161), EC 2.7.7.41
   CTP + H+ + 1,2-dihexadec-9-enoyl-sn-glycerol 3-phosphate => CDP-1,2-dihexadec-9-enoylglycerol + Diphosphate  (cytosol)
   Genes: UOE_RS17855

53. Phosphatidylglycerol synthase (n-C16:1) (PGSA161), EC 2.7.8.5
   CDP-1,2-dihexadec-9-enoylglycerol + Glycerol 3-phosphate => CMP + H+ + Phosphatidylglycerophosphate (dihexadec-9-enoyl, n-C16:1)  (cytosol)
   Genes: UOE_RS05790

54. Lysophospholipase L1 (2-acylglycerophosphotidate, n-C16:1) (LPLIPAL1A161), EC 3.1.1.5
   1-hexadec-9-enoyl-sn-glycerol 3-phosphate + H2O => Glycerol 3-phosphate + H+ + Hexadecenoate (n-C16:1)  (cytosol)
   Genes: UOE_RS07560

55. glycerol-3-phosphate acyltransferase (C18:0) (G3PAT180), EC 2.3.1.15
   Glycerol 3-phosphate + Octadecanoyl-ACP (n-C18:0ACP) => 1-octadecanoyl-sn-glycerol 3-phosphate + acyl carrier protein  (cytosol)
   Genes: unknown gene and UOE_RS05605

56. 1-octadecanoyl-sn-glycerol 3-phosphate O-acyltransferase (n-C18:0) (AGPAT180), EC 2.3.1.51
   1-octadecanoyl-sn-glycerol 3-phosphate + Octadecanoyl-ACP (n-C18:0ACP) => acyl carrier protein + 1,2-dioctadecanoyl-sn-glycerol 3-phosphate  (cytosol)
   Genes: UOE_RS18615

57. Phosphatidate phosphatase (n-C18:0) (PAPA180), EC 3.1.3.4
   H2O + 1,2-dioctadecanoyl-sn-glycerol 3-phosphate => 1,2-Diacyl-sn-glycerol (dioctadecanoyl, n-C18:0) + phosphate  (cytosol)

58. diacylglycerol kinase (n-C18:0) (DAGK180), EC 2.7.1.107
   1,2-Diacyl-sn-glycerol (dioctadecanoyl, n-C18:0) + ATP => ADP + H+ + 1,2-dioctadecanoyl-sn-glycerol 3-phosphate  (cytosol)
   Genes: UOE_RS17505

59. Lysophospholipase L1 (2-acylglycerophosphotidate, n-C18:0) (LPLIPAL1A180), EC 3.1.1.5
   1-octadecanoyl-sn-glycerol 3-phosphate + H2O => Glycerol 3-phosphate + H+ + octadecanoate (n-C18:0)  (cytosol)
   Genes: UOE_RS07560

60. glycerol-3-phosphate acyltransferase (C18:1) (G3PAT181), EC 2.3.1.15
   Glycerol 3-phosphate + cis-octadec-11-enoyl-[acyl-carrier protein] (n-C18:1) => 1-octadec-11-enoyl-sn-glycerol 3-phosphate + acyl carrier protein  (cytosol)
   Genes: UOE_RS05605 and unknown gene

61. 1-octadec-7-enoyl-sn-glycerol 3-phosphate O-acyltransferase (n-C18:1) (AGPAT181), EC 2.3.1.51
   1-octadec-11-enoyl-sn-glycerol 3-phosphate + cis-octadec-11-enoyl-[acyl-carrier protein] (n-C18:1) => acyl carrier protein + 1,2-dioctadec-11-enoyl-sn-glycerol 3-phosphate  (cytosol)
   Genes: UOE_RS18615

62. CDP-diacylglycerol synthetase (n-C18:1) (DASYN181), EC 2.7.7.41
   CTP + H+ + 1,2-dioctadec-11-enoyl-sn-glycerol 3-phosphate => CDP-1,2-dioctadec-11-enoylglycerol + Diphosphate  (cytosol)
   Genes: UOE_RS17855

63. Phosphatidylglycerol synthase (n-C18:1) (PGSA181), EC 2.7.8.5
   CDP-1,2-dioctadec-11-enoylglycerol + Glycerol 3-phosphate => CMP + H+ + Phosphatidylglycerophosphate (dioctadec-11-enoyl, n-C18:1)  (cytosol)
   Genes: UOE_RS05790

64. Lysophospholipase L1 (2-acylglycerophosphotidate, n-C18:1) (LPLIPAL1A181), EC 3.1.1.5
   1-octadec-11-enoyl-sn-glycerol 3-phosphate + H2O => Glycerol 3-phosphate + H+ + octadecenoate (n-C18:1)  (cytosol)
   Genes: UOE_RS07560

65. anteisopentadecanoyl-glycerol-3-phosphate O-acyltransferase (G3PATAI15), EC 2.3.1.15
   fa4coa,Anteiso-C15:0 CoA Anteisopentadecanoyl-CoA + Glycerol 3-phosphate + H+ => 1-anteisopentadecanoyl-sn-glycerol 3-phosphate (12-methyl-tetradecanoyl, anteiso-C15) + CoA  (cytosol)
   Genes: unknown gene and UOE_RS05605

66. anteisopentadecanoyl-1-acylglycerol-3-phosphate O-acyltransferase (ACOAAGPATAI15), EC 2.3.1.51
   1-anteisopentadecanoyl-sn-glycerol 3-phosphate (12-methyl-tetradecanoyl, anteiso-C15) + fa4coa,Anteiso-C15:0 CoA Anteisopentadecanoyl-CoA => CoA + H+ + 1,2-dianteisopentadecanoyl-sn-glycerol 3-phosphate (12-methyl-tetradecanoyl, anteiso-C15)  (cytosol)
   Genes: UOE_RS18615

67. anteisopentadecanoyl-phosphatidate cytidylyltransferase (DASYNAI15), EC 2.7.7.41
   CTP + H+ + 1,2-dianteisopentadecanoyl-sn-glycerol 3-phosphate (12-methyl-tetradecanoyl, anteiso-C15) => CDP-1,2-dianteisopentadecanoylglycerol (12-methyl-tetradecanoyl, anteiso-C15) + Diphosphate  (cytosol)
   Genes: UOE_RS17855

68. anteisopentadecanoyl-CDPdiacylglycerolsn-glycerol-3-phosphate 3-phosphatidyltransferase (PGSAAI15), EC 2.7.8.5
   CDP-1,2-dianteisopentadecanoylglycerol (12-methyl-tetradecanoyl, anteiso-C15) + Glycerol 3-phosphate => CMP + H+ + Phosphatidylglycerophosphate (12-methyl-tetradecanoyl, anteiso-C15)  (cytosol)
   Genes: UOE_RS05790

69. anteisoheptadecanoyl-glycerol-3-phosphate O-acyltransferase (G3PATAI17), EC 2.3.1.15
   fa12coa,Anteiso-C17:0 CoA Anteisoheptadecanoyl-CoA + Glycerol 3-phosphate => 1-anteisoheptadecanoyl-sn-glycerol 3-phosphate (14-methyl-hexadecanoyl, anteiso-C17) + CoA  (cytosol)
   Genes: unknown gene and UOE_RS05605

70. anteisoheptadecanoyl-1-acylglycerol-3-phosphate O-acyltransferase (ACOAAGPATAI17), EC 2.3.1.51
   1-anteisoheptadecanoyl-sn-glycerol 3-phosphate (14-methyl-hexadecanoyl, anteiso-C17) + fa12coa,Anteiso-C17:0 CoA Anteisoheptadecanoyl-CoA => CoA + 1,2-dianteisoheptadecanoyl-sn-glycerol 3-phosphate (14-methyl-hexadecanoyl, anteiso-C17)  (cytosol)
   Genes: UOE_RS18615

71. anteisoheptadecanoyl-phosphatidate cytidylyltransferase (DASYNAI17), EC 2.7.7.41
   CTP + H+ + 1,2-dianteisoheptadecanoyl-sn-glycerol 3-phosphate (14-methyl-hexadecanoyl, anteiso-C17) => CDP-1,2-dianteisoheptadecanoylglycerol (14-methyl-hexadecanoyl, anteiso-C17) + Diphosphate  (cytosol)
   Genes: UOE_RS17855

72. anteisoheptadecanoyl-CDPdiacylglycerolsn-glycerol-3-phosphate 3-phosphatidyltransferase (PGSAAI17), EC 2.7.8.5
   CDP-1,2-dianteisoheptadecanoylglycerol (14-methyl-hexadecanoyl, anteiso-C17) + Glycerol 3-phosphate => CMP + H+ + Phosphatidylglycerophosphate (14-methyl-hexadecanoyl, anteiso-C17)  (cytosol)
   Genes: UOE_RS05790

73. anteisoheptadecanoyl-Phosphatidylglycerophosphate phosphohydrolase (PGPPAI17), EC 3.1.3.27
   H2O + Phosphatidylglycerophosphate (14-methyl-hexadecanoyl, anteiso-C17) => Phosphatidylglycerol (14-methyl-hexadecanoyl, anteiso-C17) + phosphate  (cytosol)

74. anteisoheptadecanoyl-CDPdiacylglycerol-serine O-phosphatidyltransferase (PSSAAI17), EC 2.7.8.8
   CDP-1,2-dianteisoheptadecanoylglycerol (14-methyl-hexadecanoyl, anteiso-C17) + L-serine => CMP + H+ + Phosphatidylserine (14-methyl-hexadecanoyl, anteiso-C17)  (cytosol)

75. anteisoheptadecanoyl-phosphatidylserine decarboxylase (PSDAI17), EC 4.1.1.65
   H+ + Phosphatidylserine (14-methyl-hexadecanoyl, anteiso-C17) => CO2 + Phosphatidylethanolamine (14-methyl-hexadecanoyl, anteiso-C17)  (cytosol)

76. anteisoheptadecanoyl-phosphatidic acid phosphatase (PAAI17P), EC 3.1.3.4
   H2O + 1,2-dianteisoheptadecanoyl-sn-glycerol 3-phosphate (14-methyl-hexadecanoyl, anteiso-C17) => 1,2-Dianteisoheptadecanoyl-sn-glycerol + phosphate  (cytosol)

77. anteisoheptadecanoyl-UDP-glucosyltransferase (monoglucosyl) (AIHDUDPMG)
   1,2-Dianteisoheptadecanoyl-sn-glycerol + UDPglucose <=> H+ + Monoglucosyl-1,2 dianteisoheptadecanoylglycerol + UDP  (cytosol)

78. anteisoheptadecanoyl-UDP-glucosyltransferase (diglucosyl) (AIHDUPDG)
   Monoglucosyl-1,2 dianteisoheptadecanoylglycerol + UDPglucose <=> Diglucosyl-1,2 dianteisoheptadecanoylglycerol + H+ + UDP  (cytosol)

79. anteisoheptadecanoyl-Diacylglycerol kinase (IAHDGK), EC 2.7.1.107
   1,2-Dianteisoheptadecanoyl-sn-glycerol + ATP => ADP + H+ + 1,2-dianteisoheptadecanoyl-sn-glycerol 3-phosphate (14-methyl-hexadecanoyl, anteiso-C17)  (cytosol)
   Genes: UOE_RS17505

80. isotetradecanoyl-glycerol-3-phosphate O-acyltransferase (G3PATI14), EC 2.3.1.15
   Glycerol 3-phosphate + H+ + fa1coa,Iso-C14:0 CoA Isotetradecanoyl-CoA => 1-isotetradecanoyl-sn-glycerol 3-phosphate (12-methyl-tridecanoyl, iso-C14) + CoA  (cytosol)
   Genes: UOE_RS05605 and unknown gene

81. isotetradecanoyl-1-acylglycerol-3-phosphate O-acyltransferase (ACOAAGPATI14), EC 2.3.1.51
   1-isotetradecanoyl-sn-glycerol 3-phosphate (12-methyl-tridecanoyl, iso-C14) + fa1coa,Iso-C14:0 CoA Isotetradecanoyl-CoA => CoA + H+ + 1,2-diisotetradecanoyl-sn-glycerol 3-phosphate (12-methyl-tridecanoyl, iso-C14)  (cytosol)
   Genes: UOE_RS18615

82. isotetradecanoyl-phosphatidate cytidylyltransferase (DASYNI14), EC 2.7.7.41
   CTP + H+ + 1,2-diisotetradecanoyl-sn-glycerol 3-phosphate (12-methyl-tridecanoyl, iso-C14) => CDP-1,2-diisotetradecanoylglycerol (12-methyl-tridecanoyl, iso-C14) + Diphosphate  (cytosol)
   Genes: UOE_RS17855

83. isotetradecanoyl-CDPdiacylglycerolsn-glycerol-3-phosphate 3-phosphatidyltransferase (PGSAI14), EC 2.7.8.5
   CDP-1,2-diisotetradecanoylglycerol (12-methyl-tridecanoyl, iso-C14) + Glycerol 3-phosphate => CMP + H+ + Phosphatidylglycerophosphate (12-methyltridecanoyl, iso-C14)  (cytosol)
   Genes: UOE_RS05790

84. isopentadecanoyl-glycerol-3-phosphate O-acyltransferase (G3PATI15), EC 2.3.1.15
   Glycerol 3-phosphate + H+ + fa3coa,Iso-C15:0 CoA Isopentadecanoyl-CoA => 1-isopentadecanoyl-sn-glycerol 3-phosphate (13-methyl-tetradecanoyl, iso-C15) + CoA  (cytosol)
   Genes: UOE_RS05605 and unknown gene

85. isopentadecanoyl-1-acylglycerol-3-phosphate O-acyltransferase (ACOAAGPATI15), EC 2.3.1.51
   1-isopentadecanoyl-sn-glycerol 3-phosphate (13-methyl-tetradecanoyl, iso-C15) + fa3coa,Iso-C15:0 CoA Isopentadecanoyl-CoA => CoA + H+ + 1,2-diisopentadecanoyl-sn-glycerol 3-phosphate (13-methyl-tetradecanoyl, iso-C15)  (cytosol)
   Genes: UOE_RS18615

86. isopentadecanoyl-phosphatidate cytidylyltransferase (DASYNI15), EC 2.7.7.41
   CTP + H+ + 1,2-diisopentadecanoyl-sn-glycerol 3-phosphate (13-methyl-tetradecanoyl, iso-C15) => CDP-1,2-diisopentadecanoylglycerol (13-methyl-tetradecanoyl, iso-C15) + Diphosphate  (cytosol)
   Genes: UOE_RS17855

87. isopentadecanoyl-CDPdiacylglycerolsn-glycerol-3-phosphate 3-phosphatidyltransferase (PGSAI15), EC 2.7.8.5
   CDP-1,2-diisopentadecanoylglycerol (13-methyl-tetradecanoyl, iso-C15) + Glycerol 3-phosphate => CMP + H+ + Phosphatidylglycerophosphate (13-methyltetradecanoyl, iso-C15)  (cytosol)
   Genes: UOE_RS05790

88. isohexadecanoyl-glycerol-3-phosphate O-acyltransferase (G3PATI16), EC 2.3.1.15
   Glycerol 3-phosphate + H+ + fa6coa,Iso-C16:0 CoA Isohexadecanoyl-CoA => 1-isohexadecanoyl-sn-glycerol 3-phosphate (14-methyl-pentadecanoyl, iso-C16) + CoA  (cytosol)
   Genes: UOE_RS05605 and unknown gene

89. isohexadecanoyl-1-acylglycerol-3-phosphate O-acyltransferase (ACOAAGPATI16), EC 2.3.1.51
   1-isohexadecanoyl-sn-glycerol 3-phosphate (14-methyl-pentadecanoyl, iso-C16) + fa6coa,Iso-C16:0 CoA Isohexadecanoyl-CoA => CoA + H+ + 1,2-diisohexadecanoyl-sn-glycerol 3-phosphate (14-methyl-pentadecanoyl, iso-C16)  (cytosol)
   Genes: UOE_RS18615

90. isohexadecanoyl-phosphatidate cytidylyltransferase (DASYNI16), EC 2.7.7.41
   CTP + H+ + 1,2-diisohexadecanoyl-sn-glycerol 3-phosphate (14-methyl-pentadecanoyl, iso-C16) => CDP-1,2-diisohexadecanoylglycerol (14-methyl-pentadecanoyl, iso-C16) + Diphosphate  (cytosol)
   Genes: UOE_RS17855

91. isohexadecanoyl-CDPdiacylglycerolsn-glycerol-3-phosphate 3-phosphatidyltransferase (PGSAI16), EC 2.7.8.5
   CDP-1,2-diisohexadecanoylglycerol (14-methyl-pentadecanoyl, iso-C16) + Glycerol 3-phosphate => CMP + H+ + Phosphatidylglycerophosphate (14-methylpentadecanoyl, iso-C16)  (cytosol)
   Genes: UOE_RS05790

92. isoheptadecanoyl-glycerol-3-phosphate O-acyltransferase (G3PATI17), EC 2.3.1.15
   Glycerol 3-phosphate + fa11coa, Iso-C17:0 CoA Isoheptadecanoyl-CoA => 1-isoheptadecanoyl-sn-glycerol 3-phosphate (15-methyl-hexadecanoyl, iso-C17) + CoA  (cytosol)
   Genes: UOE_RS05605 and unknown gene

93. isoheptadecanoyl-1-acylglycerol-3-phosphate O-acyltransferase (ACOAAGPATI17), EC 2.3.1.51
   1-isoheptadecanoyl-sn-glycerol 3-phosphate (15-methyl-hexadecanoyl, iso-C17) + fa11coa, Iso-C17:0 CoA Isoheptadecanoyl-CoA => CoA + 1,2-diisoheptadecanoyl-sn-glycerol 3-phosphate (15-methyl-hexadecanoyl, iso-C17)  (cytosol)
   Genes: UOE_RS18615

94. isoheptadecanoyl-phosphatidate cytidylyltransferase (DASYNI17), EC 2.7.7.41
   CTP + H+ + 1,2-diisoheptadecanoyl-sn-glycerol 3-phosphate (15-methyl-hexadecanoyl, iso-C17) => CDP-1,2-diisoheptadecanoylglycerol (15-methyl-hexadecanoyl, iso-C17) + Diphosphate  (cytosol)
   Genes: UOE_RS17855

95. isoheptadecanoyl-CDPdiacylglycerolsn-glycerol-3-phosphate 3-phosphatidyltransferase (PGSAI17), EC 2.7.8.5
   CDP-1,2-diisoheptadecanoylglycerol (15-methyl-hexadecanoyl, iso-C17) + Glycerol 3-phosphate => CMP + H+ + Phosphatidylglycerophosphate (15-methyl-hexadecanoyl, iso-C17)  (cytosol)
   Genes: UOE_RS05790

96. isoheptadecanoyl-Phosphatidylglycerophosphate phosphohydrolase (PGPPI17), EC 3.1.3.27
   H2O + Phosphatidylglycerophosphate (15-methyl-hexadecanoyl, iso-C17) => Phosphatidylglycerol (15-methyl-hexadecanoyl, iso-C17) + phosphate  (cytosol)

97. isoheptadecanoyl-CDPdiacylglycerol-serine O-phosphatidyltransferase (PSSAI17), EC 2.7.8.8
   CDP-1,2-diisoheptadecanoylglycerol (15-methyl-hexadecanoyl, iso-C17) + L-serine => CMP + H+ + Phosphatidylserine (15-methyl-hexadecanoyl, iso-C17)  (cytosol)

98. isoheptadecanoyl-phosphatidylserine decarboxylase (PSDI17), EC 4.1.1.65
   H+ + Phosphatidylserine (15-methyl-hexadecanoyl, iso-C17) => CO2 + Phosphatidylethanolamine (15-methyl-hexadecanoyl, iso-C17)  (cytosol)

99. isoheptadecanoyl-phosphatidic acid phosphatase (PAI17P), EC 3.1.3.4
   H2O + 1,2-diisoheptadecanoyl-sn-glycerol 3-phosphate (15-methyl-hexadecanoyl, iso-C17) => 1,2-Diisoheptadecanoyl-sn-glycerol + phosphate  (cytosol)

100. isoheptadecanoyl-Diacylglycerol kinase (IHDGK), EC 2.7.1.107
   1,2-Diisoheptadecanoyl-sn-glycerol + ATP => ADP + H+ + 1,2-diisoheptadecanoyl-sn-glycerol 3-phosphate (15-methyl-hexadecanoyl, iso-C17)  (cytosol)
   Genes: UOE_RS17505

101. glycerol-3-phosphate cytidylyltransferase (G3PCT), EC 2.7.7.39
   CTP + Glycerol 3-phosphate + H+ => CDPglycerol + Diphosphate  (cytosol)
   Genes: UOE_RS16845

102. Glycerol-3-Phosphate Dehydrogenase (NAD) (G3PD1), EC 1.1.1.94
   Glycerol 3-phosphate + NAD+ <=> Dihydroxyacetone phosphate + H+ + NADH  (cytosol)
   Genes: UOE_RS15340

103. Alkaline Phosphatase (ALKP), EC 3.1.3.1
   Dihydroxyacetone phosphate + H2O => glycerone + phosphate  (cytosol)
   Genes: UOE_RS04675

104. glycerol-3-phosphate dehydrogenase (NADP) (G3PD2), EC 1.1.1.94
   Glycerol 3-phosphate + NADP+ => Dihydroxyacetone phosphate + H+ + NADPH  (cytosol)
   Genes: UOE_RS15340

105. glycerol 3 phosphate oxidase (G3PO), EC 1.1.3.21
   Glycerol 3-phosphate + O2 => Dihydroxyacetone phosphate + Hydrogen peroxide  (cytosol)
   Genes: UOE_RS15970

106. Phosphatidylserine syntase (n-C18:0) (PSSA180), EC 2.7.8.8
   CDP-1,2-dioctadecanoylglycerol + L-serine => CMP + H+ + phosphatidylserine (dioctadecanoyl, n-C18:0)  (cytosol)

107. Phosphatidylserine decarboxylase (n-C18:0) (PSD180), EC 4.1.1.65
   H+ + phosphatidylserine (dioctadecanoyl, n-C18:0) => CO2 + phosphatidylethanolamine (dioctadecanoyl, n-C18:0)  (cytosol)

108. diacylglycerol kinase (n-C12:0) (DAGK120), EC 2.7.1.107
   1,2-Diacyl-sn-glycerol (didodecanoyl, n-C12:0) + ATP => ADP + H+ + 1,2-didodecanoyl-sn-glycerol 3-phosphate  (cytosol)
   Genes: UOE_RS17505

109. diacylglycerol kinase (n-C14:0) (DAGK140), EC 2.7.1.107
   1,2-Diacyl-sn-glycerol (ditetradecanoyl, n-C14:0) + ATP => ADP + H+ + 1,2-ditetradecanoyl-sn-glycerol 3-phosphate  (cytosol)
   Genes: UOE_RS17505

110. diacylglycerol kinase (n-C14:1) (DAGK141), EC 2.7.1.107
   1,2-Diacyl-sn-glycerol (ditetradec-7-enoyl, n-C14:1) + ATP => ADP + H+ + 1,2-ditetradec-7-enoyl-sn-glycerol 3-phosphate  (cytosol)
   Genes: UOE_RS17505

111. diacylglycerol kinase (n-C16:0) (DAGK160), EC 2.7.1.107
   1,2-Diacyl-sn-glycerol (dihexadecanoyl, n-C16:0) + ATP => ADP + H+ + 1,2-dihexadecanoyl-sn-glycerol 3-phosphate  (cytosol)
   Genes: UOE_RS17505

112. diacylglycerol kinase (n-C16:1) (DAGK161), EC 2.7.1.107
   1,2-Diacyl-sn-glycerol (dihexadec-9-enoyl, n-C16:1) + ATP => ADP + H+ + 1,2-dihexadec-9-enoyl-sn-glycerol 3-phosphate  (cytosol)
   Genes: UOE_RS17505

113. diacylglycerol kinase (n-C18:1) (DAGK181), EC 2.7.1.107
   1,2-Diacyl-sn-glycerol (dioctadec-11-enoyl, n-C18:1) + ATP => ADP + H+ + 1,2-dioctadec-11-enoyl-sn-glycerol 3-phosphate  (cytosol)
   Genes: UOE_RS17505

114. Glycerophosphodiester Phosphodiesterase (Glycerophosphocholine) (GPDDA1), EC 3.1.4.2, 3.1.4.46
   sn-Glycero-3-phosphocholine + H2O => Choline + Glycerol 3-phosphate + H+  (cytosol)
   Genes: UOE_RS10475 or UOE_RS16815 or UOE_RS15865 or UOE_RS19150

115. anteisopentadecanoyl-Diacylglycerol kinase (IAPDGK), EC 2.7.1.107
   1,2-Dianteisopentadecanoyl-sn-glycerol + ATP => ADP + H+ + 1,2-dianteisopentadecanoyl-sn-glycerol 3-phosphate (12-methyl-tetradecanoyl, anteiso-C15)  (cytosol)
   Genes: UOE_RS17505

116. isohexadecanoyl-Diacylglycerol kinase (IHXDGK), EC 2.7.1.107
   1,2-Diisohexadecanoyl-sn-glycerol + ATP => ADP + H+ + 1,2-diisohexadecanoyl-sn-glycerol 3-phosphate (14-methyl-pentadecanoyl, iso-C16)  (cytosol)
   Genes: UOE_RS17505

117. isopentadecanoyl-Diacylglycerol kinase (IPDGK), EC 2.7.1.107
   1,2-Diisopentadecanoyl-sn-glycerol + ATP => ADP + H+ + 1,2-diisopentadecanoyl-sn-glycerol 3-phosphate (13-methyl-tetradecanoyl, iso-C15)  (cytosol)
   Genes: UOE_RS17505

118. isotetradecanoyl-Diacylglycerol kinase (ITDGK), EC 2.7.1.107
   1,2-Diisotetradecanoyl-sn-glycerol + ATP => ADP + H+ + 1,2-diisotetradecanoyl-sn-glycerol 3-phosphate (12-methyl-tridecanoyl, iso-C14)  (cytosol)
   Genes: UOE_RS17505

119. Lysophospholipase L1 (2-acylglycerophosphoethanolamine, n-C12:0) (LPLIPAL1E120), EC 3.1.1.5
   1-Acyl-sn-glycero-3-phosphoethanolamine (n-C12:0) + H2O => laurate + sn-Glycero-3-phosphoethanolamine + H+  (cytosol)
   Genes: UOE_RS07560

120. Glycerophosphodiester phosphodiesterase (Glycerophosphoethanolamine) (GPDDA2), EC 3.1.4.46
   sn-Glycero-3-phosphoethanolamine + H2O => Ethanolamine + Glycerol 3-phosphate + H+  (cytosol)
   Genes: UOE_RS10475 or UOE_RS15865 or UOE_RS16815 or UOE_RS19150

121. Lysophospholipase L1 (2-acylglycerophosphoethanolamine, n-C14:0) (LPLIPAL1E140), EC 3.1.1.5
   1-Acyl-sn-glycero-3-phosphoethanolamine (n-C14:0) + H2O => sn-Glycero-3-phosphoethanolamine + H+ + tetradecanoate (n-C14:0)  (cytosol)
   Genes: UOE_RS07560

122. Lysophospholipase L1 (2-acylglycerophosphoethanolamine, n-C14:1) (LPLIPAL1E141), EC 3.1.1.5
   1-Acyl-sn-glycero-3-phosphoethanolamine (n-C14:1) + H2O => sn-Glycero-3-phosphoethanolamine + H+ + tetradecenoate (n-C14:1)  (cytosol)
   Genes: UOE_RS07560

123. Lysophospholipase L1 (2-acylglycerophosphoethanolamine, n-C16:0) (LPLIPAL1E160), EC 3.1.1.5
   1-Acyl-sn-glycero-3-phosphoethanolamine (n-C16:0) + H2O => sn-Glycero-3-phosphoethanolamine + H+ + Hexadecanoate (n-C16:0)  (cytosol)
   Genes: UOE_RS07560

124. Lysophospholipase L1 (2-acylglycerophosphoethanolamine, n-C16:1) (LPLIPAL1E161), EC 3.1.1.5
   1-Acyl-sn-glycero-3-phosphoethanolamine (n-C16:1) + H2O => sn-Glycero-3-phosphoethanolamine + H+ + Hexadecenoate (n-C16:1)  (cytosol)
   Genes: UOE_RS07560

125. Lysophospholipase L1 (2-acylglycerophosphoethanolamine, n-C18:0) (LPLIPAL1E180), EC 3.1.1.5
   1-Acyl-sn-glycero-3-phosphoethanolamine (n-C18:0) + H2O => sn-Glycero-3-phosphoethanolamine + H+ + octadecanoate (n-C18:0)  (cytosol)
   Genes: UOE_RS07560

126. Lysophospholipase L1 (2-acylglycerophosphoethanolamine, n-C18:1) (LPLIPAL1E181), EC 3.1.1.5
   1-Acyl-sn-glycero-3-phosphoethanolamine (n-C18:1) + H2O => sn-Glycero-3-phosphoethanolamine + H+ + octadecenoate (n-C18:1)  (cytosol)
   Genes: UOE_RS07560

127. Lysophospholipase L1 (2-acylglycerophosphoglycerol, n-C12:0) (LPLIPAL1G120), EC 3.1.1.5
   1-Acyl-sn-glycero-3-phosphoglycerol (n-C12:0) + H2O => laurate + Glycerophosphoglycerol + H+  (cytosol)
   Genes: UOE_RS07560

128. Glycerophosphodiester phosphodiesterase (Glycerophosphoglycerol) (GPDDA4), EC 3.1.4.46
   Glycerophosphoglycerol + H2O => Glycerol 3-phosphate + Glycerol + H+  (cytosol)
   Genes: UOE_RS16815 or UOE_RS15865 or UOE_RS19150 or UOE_RS10475

129. Lysophospholipase L1 (2-acylglycerophosphoglycerol, n-C14:0) (LPLIPAL1G140), EC 3.1.1.5
   1-Acyl-sn-glycero-3-phosphoglycerol (n-C14:0) + H2O => Glycerophosphoglycerol + H+ + tetradecanoate (n-C14:0)  (cytosol)
   Genes: UOE_RS07560

130. Lysophospholipase L1 (2-acylglycerophosphoglycerol, n-C14:1) (LPLIPAL1G141), EC 3.1.1.5
   1-Acyl-sn-glycero-3-phosphoglycerol (n-C14:1) + H2O => Glycerophosphoglycerol + H+ + tetradecenoate (n-C14:1)  (cytosol)
   Genes: UOE_RS07560

131. Lysophospholipase L1 (2-acylglycerophosphoglycerol, n-C16:0) (LPLIPAL1G160), EC 3.1.1.5
   1-Acyl-sn-glycero-3-phosphoglycerol (n-C16:0) + H2O => Glycerophosphoglycerol + H+ + Hexadecanoate (n-C16:0)  (cytosol)
   Genes: UOE_RS07560

132. Lysophospholipase L1 (2-acylglycerophosphoglycerol, n-C16:1) (LPLIPAL1G161), EC 3.1.1.5
   1-Acyl-sn-glycero-3-phosphoglycerol (n-C16:1) + H2O => Glycerophosphoglycerol + H+ + Hexadecenoate (n-C16:1)  (cytosol)
   Genes: UOE_RS07560

133. Lysophospholipase L1 (2-acylglycerophosphoglycerol, n-C18:0) (LPLIPAL1G180), EC 3.1.1.5
   1-Acyl-sn-glycero-3-phosphoglycerol (n-C18:0) + H2O => Glycerophosphoglycerol + H+ + octadecanoate (n-C18:0)  (cytosol)
   Genes: UOE_RS07560

134. Lysophospholipase L1 (2-acylglycerophosphoglycerol, n-C18:1) (LPLIPAL1G181), EC 3.1.1.5
   1-Acyl-sn-glycero-3-phosphoglycerol (n-C18:1) + H2O => Glycerophosphoglycerol + H+ + octadecenoate (n-C18:1)  (cytosol)
   Genes: UOE_RS07560

135. Lysophospholipase L2 (2-acylglycerophosphotidate, n-C12:0) (LPLIPAL2A120), EC 3.1.1.5
   2-dodecanoyl-sn-glycerol 3-phosphate + H2O => laurate + Glycerol 3-phosphate + 2 H+  (cytosol)
   Genes: UOE_RS07560

136. Lysophospholipase L2 (2-acylglycerophosphotidate, n-C14:0) (LPLIPAL2A140), EC 3.1.1.5
   2-tetradecanoyl-sn-glycerol 3-phosphate + H2O => Glycerol 3-phosphate + 2 H+ + tetradecanoate (n-C14:0)  (cytosol)
   Genes: UOE_RS07560

137. Lysophospholipase L2 (2-acylglycerophosphotidate, n-C14:1) (LPLIPAL2A141), EC 3.1.1.5
   2-tetradec-7-enoyl-sn-glycerol 3-phosphate + H2O => Glycerol 3-phosphate + 2 H+ + tetradecenoate (n-C14:1)  (cytosol)
   Genes: UOE_RS07560

138. Lysophospholipase L2 (2-acylglycerophosphotidate, n-C16:0) (LPLIPAL2A160), EC 3.1.1.5
   2-hexadecanoyl-sn-glycerol 3-phosphate + H2O => Glycerol 3-phosphate + 2 H+ + Hexadecanoate (n-C16:0)  (cytosol)
   Genes: UOE_RS07560

139. Lysophospholipase L2 (2-acylglycerophosphotidate, n-C16:1) (LPLIPAL2A161), EC 3.1.1.5
   2-hexadec-9-enoyl-sn-glycerol 3-phosphate + H2O => Glycerol 3-phosphate + 2 H+ + Hexadecenoate (n-C16:1)  (cytosol)
   Genes: UOE_RS07560

140. Lysophospholipase L2 (2-acylglycerophosphotidate, n-C18:0) (LPLIPAL2A180), EC 3.1.1.5
   2-octadecanoyl-sn-glycerol 3-phosphate + H2O => Glycerol 3-phosphate + 2 H+ + octadecanoate (n-C18:0)  (cytosol)
   Genes: UOE_RS07560

141. Lysophospholipase L2 (2-acylglycerophosphotidate, n-C18:1) (LPLIPAL2A181), EC 3.1.1.5
   2-octadec-11-enoyl-sn-glycerol 3-phosphate + H2O => Glycerol 3-phosphate + 2 H+ + octadecenoate (n-C18:1)  (cytosol)
   Genes: UOE_RS07560

142. Lysophospholipase L2 (2-acylglycerophosphoethanolamine, n-C12:0) (LPLIPAL2E120), EC 3.1.1.5
   2-Acyl-sn-glycero-3-phosphoethanolamine (n-C12:0) + H2O => laurate + sn-Glycero-3-phosphoethanolamine + H+  (cytosol)
   Genes: UOE_RS07560

143. Lysophospholipase L2 (2-acylglycerophosphoethanolamine, n-C14:0) (LPLIPAL2E140), EC 3.1.1.5
   2-Acyl-sn-glycero-3-phosphoethanolamine (n-C14:0) + H2O => sn-Glycero-3-phosphoethanolamine + H+ + tetradecanoate (n-C14:0)  (cytosol)
   Genes: UOE_RS07560

144. Lysophospholipase L2 (2-acylglycerophosphoethanolamine, n-C14:1) (LPLIPAL2E141), EC 3.1.1.5
   2-Acyl-sn-glycero-3-phosphoethanolamine (n-C14:1) + H2O => sn-Glycero-3-phosphoethanolamine + H+ + tetradecenoate (n-C14:1)  (cytosol)
   Genes: UOE_RS07560

145. Lysophospholipase L2 (2-acylglycerophosphoethanolamine, n-C16:0) (LPLIPAL2E160), EC 3.1.1.5
   2-Acyl-sn-glycero-3-phosphoethanolamine (n-C16:0) + H2O => sn-Glycero-3-phosphoethanolamine + H+ + Hexadecanoate (n-C16:0)  (cytosol)
   Genes: UOE_RS07560

146. Lysophospholipase L2 (2-acylglycerophosphoethanolamine, n-C16:1) (LPLIPAL2E161), EC 3.1.1.5
   2-Acyl-sn-glycero-3-phosphoethanolamine (n-C16:1) + H2O => sn-Glycero-3-phosphoethanolamine + H+ + Hexadecenoate (n-C16:1)  (cytosol)
   Genes: UOE_RS07560

147. Lysophospholipase L2 (2-acylglycerophosphoethanolamine, n-C18:0) (LPLIPAL2E180), EC 3.1.1.5
   2-Acyl-sn-glycero-3-phosphoethanolamine (n-C18:0) + H2O => sn-Glycero-3-phosphoethanolamine + H+ + octadecanoate (n-C18:0)  (cytosol)
   Genes: UOE_RS07560

148. Lysophospholipase L2 (2-acylglycerophosphoethanolamine, n-C18:1) (LPLIPAL2E181), EC 3.1.1.5
   2-Acyl-sn-glycero-3-phosphoethanolamine (n-C18:1) + H2O => sn-Glycero-3-phosphoethanolamine + H+ + octadecenoate (n-C18:1)  (cytosol)
   Genes: UOE_RS07560

149. Lysophospholipase L2 (2-acylglycerophosphoglycerol, n-C12:0) (LPLIPAL2G120), EC 3.1.1.5
   2-Acyl-sn-glycero-3-phosphoglycerol (n-C12:0) + H2O => laurate + Glycerophosphoglycerol + H+  (cytosol)
   Genes: UOE_RS07560

150. Lysophospholipase L2 (2-acylglycerophosphoglycerol, n-C14:0) (LPLIPAL2G140), EC 3.1.1.5
   2-Acyl-sn-glycero-3-phosphoglycerol (n-C14:0) + H2O => Glycerophosphoglycerol + H+ + tetradecanoate (n-C14:0)  (cytosol)
   Genes: UOE_RS07560

151. Lysophospholipase L2 (2-acylglycerophosphoglycerol, n-C14:1) (LPLIPAL2G141), EC 3.1.1.5
   2-Acyl-sn-glycero-3-phosphoglycerol (n-C14:1) + H2O => Glycerophosphoglycerol + H+ + tetradecenoate (n-C14:1)  (cytosol)
   Genes: UOE_RS07560

152. Lysophospholipase L2 (2-acylglycerophosphoglycerol, n-C16:0) (LPLIPAL2G160), EC 3.1.1.5
   2-Acyl-sn-glycero-3-phosphoglycerol (n-C16:0) + H2O => Glycerophosphoglycerol + H+ + Hexadecanoate (n-C16:0)  (cytosol)
   Genes: UOE_RS07560

153. Lysophospholipase L2 (2-acylglycerophosphoglycerol, n-C16:1) (LPLIPAL2G161), EC 3.1.1.5
   2-Acyl-sn-glycero-3-phosphoglycerol (n-C16:1) + H2O => Glycerophosphoglycerol + H+ + Hexadecenoate (n-C16:1)  (cytosol)
   Genes: UOE_RS07560

154. Lysophospholipase L2 (2-acylglycerophosphoglycerol, n-C18:0) (LPLIPAL2G180), EC 3.1.1.5
   2-Acyl-sn-glycero-3-phosphoglycerol (n-C18:0) + H2O => Glycerophosphoglycerol + H+ + octadecanoate (n-C18:0)  (cytosol)
   Genes: UOE_RS07560

155. Lysophospholipase L2 (2-acylglycerophosphoglycerol, n-C18:1) (LPLIPAL2G181), EC 3.1.1.5
   2-Acyl-sn-glycero-3-phosphoglycerol (n-C18:1) + H2O => Glycerophosphoglycerol + H+ + octadecenoate (n-C18:1)  (cytosol)
   Genes: UOE_RS07560

Genes: UOE_RS04045, UOE_RS18615, UOE_RS04675, UOE_RS09670, UOE_RS14670, UOE_RS17505, UOE_RS17855, UOE_RS05605, UOE_RS16845, UOE_RS15340, UOE_RS15970, UOE_RS05765, UOE_RS11020, UOE_RS13790, UOE_RS15975, UOE_RS10475, UOE_RS16815, UOE_RS15865, UOE_RS19150, UOE_RS07560, UOE_RS05790